Model Exported from COBRA Toolbox (duartetorreserick/Genome-scale_metabolic_reconstruction): ascorbate glutathione cycle
Organism: an organism or community that the file does not name
3 reactions and 7 genes.
The model file names no subsystems; reactions are grouped by the subsystem or pathway that their identifiers have in BiGG, VMH, KEGG or MetaCyc, so a group may be only a fragment of its pathway.

1. L-ascorbate peroxidase (RXN-3521)
   2 H+ + hydrogen peroxide + 2 L-ascorbate -> 2 H2O + 2 monodehydroascorbate radical  (cytosol)
   Genes: G_PHVUL.009G093000 [PHVUL.009G093000] or G_PHVUL.009G126500 [PHVUL.009G126500] or G_PHVUL.011G071300 [PHVUL.011G071300] or G_PHVUL.011G035000 [PHVUL.011G035000] or G_PHVUL.008G176700 [PHVUL.008G176700] or G_PHVUL.002G107000 [PHVUL.002G107000] or G_PHVUL.002G104700 [PHVUL.002G104700]

2. rxn02280 (RXN-3523)
   2 monodehydroascorbate radical -> H+ + L-dehydro-ascorbate + L-ascorbate  (cytosol)

3. RXN-3522, EC 1.6.5.-
   NADPH + 2 monodehydroascorbate radical -> H+ + NADP+ + 2 L-ascorbate  (cytosol)